Tyrosine metabolism in an organism or community that the file does not name
Subsystem of model_iRV930 (hongzhonglu/AlphaGEM), a genome-scale metabolic model of an organism or community that the file does not name. It holds 18 reactions and 9 genes.

reaction | equation | compartment | EC | gene rule | PMID
3,4-Dihydroxymandelaldehyde+NADP++H2O<=>3,4-Dihydroxymandelate+NADPH+H+ | 3,4-Dihydroxymandelaldehyde + NADP+ + H2O ⇌ NADPH + H+ + 3,4-Dihydroxymandelate | CYTOPLASM | 1.2.1.5 | CAALFM_C103440CA or ALD6 | -
S-Adenosyl-L-methionine+3,4-Dihydroxymandelate<=>S-Adenosyl-L-homocysteine+3-Methoxy-4-hydroxymandelate | S-Adenosyl-L-methionine + 3,4-Dihydroxymandelate ⇌ 3-Methoxy-4-hydroxymandelate + S-Adenosyl-L-homocysteine | CYTOPLASM | 2.1.1.6 | CAALFM_C704280CA | -
S-Adenosyl-L-methionine+3,4-Dihydroxyphenylacetate<=>S-Adenosyl-L-homocysteine+Homovanillate | 3,4-Dihydroxyphenylacetate + S-Adenosyl-L-methionine ⇌ Homovanillate + S-Adenosyl-L-homocysteine | CYTOPLASM | 2.1.1.6 | CAALFM_C704280CA | -
3-Methoxy-4-hydroxyphenylacetaldehyde+NADP++H2O<=>Homovanillate+NADPH+H+ | 3-Methoxy-4-hydroxyphenylacetaldehyde + NADP+ + H2O ⇌ NADPH + Homovanillate + H+ | CYTOPLASM | 1.2.1.5 | CAALFM_C103440CA or ALD6 | -
3-Methoxy-4-hydroxyphenylacetaldehyde+NAD++H2O<=>Homovanillate+NADH+H+ | 3-Methoxy-4-hydroxyphenylacetaldehyde + NAD+ + H2O ⇌ NADH + Homovanillate + H+ | CYTOPLASM | 1.2.1.5 | ALD6 or CAALFM_C103440CA | -
3-Methoxy-4-hydroxyphenylglycolaldehyde+NADP++H2O<=>3-Methoxy-4-hydroxymandelate+NADPH+H+ | 3-Methoxy-4-hydroxyphenylglycolaldehyde + NADP+ + H2O ⇌ NADPH + H+ + 3-Methoxy-4-hydroxymandelate | CYTOPLASM | 1.2.1.5 | ALD6 or CAALFM_C103440CA | -
3-Methoxy-4-hydroxyphenylglycolaldehyde+NAD++H2O<=>3-Methoxy-4-hydroxymandelate+NADH+H+ | 3-Methoxy-4-hydroxyphenylglycolaldehyde + NAD+ + H2O ⇌ NADH + H+ + 3-Methoxy-4-hydroxymandelate | CYTOPLASM | 1.2.1.5 | CAALFM_C103440CA or ALD6 | -
3,4-Dihydroxymandelaldehyde+NAD++H2O<=>3,4-Dihydroxymandelate+NADH+H+ | 3,4-Dihydroxymandelaldehyde + NAD+ + H2O ⇌ NADH + H+ + 3,4-Dihydroxymandelate | CYTOPLASM | 1.2.1.5 | ALD6 or CAALFM_C103440CA | -
Succinatesemialdehyde+NADP++H2O=>Succinate+NADPH+H+ | Succinate semialdehyde + NADP+ + H2O → NADPH + Succinate + H+ | CYTOPLASM | 1.2.1.16, 1.2.1.79 | UGA2 or CAALFM_C303470WA | -
Succinatesemialdehyde+NAD++H2O=>Succinate+NADH+H+ | Succinate semialdehyde + NAD+ + H2O → NADH + Succinate + H+ | CYTOPLASM | 1.2.1.16, 1.2.1.24 | CAALFM_C303470WA or UGA2 | -
L-Tyrosine+2-Oxoglutarate<=>3-(4-Hydroxyphenyl)pyruvate+L-Glutamate | 2-Oxoglutarate + L-Tyrosine ⇌ 3-(4-Hydroxyphenyl)pyruvate + L-Glutamate | CYTOPLASM | 2.6.1.5, 2.6.1.57, 2.6.1.9 | HIS5 or ARO8 or ARO9 | -
3-(4-Hydroxyphenyl)pyruvate+Oxygen<=>Homogentisate+CO2 | 3-(4-Hydroxyphenyl)pyruvate + Oxygen ⇌ Homogentisate + CO2 | CYTOPLASM | 1.13.11.27 | CAALFM_C206350CA | -
Tyramine+H2O+Oxygen=>4-Hydroxyphenylacetaldehyde+Ammonia+Hydrogenperoxide | Oxygen + Tyramine + H2O → Ammonia + Hydrogen peroxide + 4-Hydroxyphenylacetaldehyde | CYTOPLASM | 1.4.3.4, 1.4.9.2 | - | -
4-Hydroxyphenylacetaldehyde+NADP++H2O<=>4-Hydroxyphenylacetate+NADPH+H+ | 4-Hydroxyphenylacetaldehyde + NADP+ + H2O ⇌ 4-Hydroxyphenylacetate + NADPH + H+ | CYTOPLASM | 1.2.1.5 | CAALFM_C103440CA or ALD6 | -
4-Hydroxyphenylacetaldehyde+NAD++H2O=>4-Hydroxyphenylacetate+NADH+H+ | NAD+ + 4-Hydroxyphenylacetaldehyde + H2O → 4-Hydroxyphenylacetate + NADH + H+ | CYTOPLASM | 1.2.1.29, 1.2.1.5, 1.2.1.53 | ALD6 or CAALFM_C103440CA | -
Dopamine+H2O+Oxygen<=>3,4-Dihydroxyphenylacetaldehyde+Ammonia+Hydrogenperoxide | Oxygen + Dopamine + H2O ⇌ Ammonia + Hydrogen peroxide + 3,4-Dihydroxyphenylacetaldehyde | CYTOPLASM | 1.4.3.4, 1.4.9.2 | - | -
3,4-Dihydroxyphenylacetaldehyde+NAD++H2O<=>3,4-Dihydroxyphenylacetate+NADH+H+ | NAD+ + 3,4-Dihydroxyphenylacetaldehyde + H2O ⇌ NADH + 3,4-Dihydroxyphenylacetate + H+ | CYTOPLASM | 1.2.1.29, 1.2.1.5 | CAALFM_C103440CA or ALD6 | -
3,4-Dihydroxyphenylacetaldehyde+NADP++H2O<=>3,4-Dihydroxyphenylacetate+NADPH+H+ | NADP+ + 3,4-Dihydroxyphenylacetaldehyde + H2O ⇌ NADPH + 3,4-Dihydroxyphenylacetate + H+ | CYTOPLASM | 1.2.1.5 | CAALFM_C103440CA or ALD6 | -

Genes: CAALFM_C704280CA, CAALFM_C103440CA, ALD6, UGA2, CAALFM_C303470WA, HIS5, ARO8, ARO9, CAALFM_C206350CA